Model Exported from COBRA Toolbox (emilpaulitz/PCM): Oxidative phosphate pentose cycle
Organism: an organism or community that the file does not name
8 reactions and 10 genes.

1. alpha-D-Glucose 6-phosphate ketol-isomerase, EC 5.3.1.9, 5.1.3.15
   alpha-D-Glucose 6-phosphate <=> 2 H+, proton + beta-D-glucose 6-phosphate  (chloroplast)
   Genes: ATTanz_1_4G31590
   Rhea 16249, 16250; KEGG R02739; MetaNetX MNXR153713

2. D-xylulose-5-phosphate:thiamin diphosphate glycolaldehydetransferase;, EC 2.2.1.1
   ThPP, Thiamine pyrophosphate + 2 H+, proton + Xylulose 5-phosphate <=> Glyceraldehyde 3-phosphate + alpha,beta-Dihydroxyethyl-TPP  (chloroplast)
   Genes: ATTanz_1_2G44510 or ATTanz_1_3G56040
   KEGG R06861; MetaNetX MNXR110598

3. sedoheptulose-7-phosphate:D-glyceraldehyde-3-phosphate glyceronetransferase, EC 2.2.1.2
   2 H+, proton + Glyceraldehyde 3-phosphate + Sedoheptulose 7-phosphate <=> D-Fructose 6-phosphate + Erythrose 4-phosphate  (chloroplast)
   Genes: ATTanz_1_5G21170
   Rhea 17053, 17054; KEGG R08575; MetaNetX MNXR112107

4. alpha-D-Glucose 6-phosphate ketol-isomerase, EC 5.3.1.9
   alpha-D-Glucose 6-phosphate <=> D-Fructose 6-phosphate  (chloroplast)
   Genes: ATTanz_1_4G31590
   Rhea 11816, 11817; KEGG R02740; MetaNetX MNXR197739

5. D-sedoheptulose-7-phosphate:thiamin diphosphate glycolaldehydetransferase, EC 2.2.1.1
   ThPP, Thiamine pyrophosphate + 2 H+, proton + Sedoheptulose 7-phosphate <=> D-Ribose 5-phosphate + alpha,beta-Dihydroxyethyl-TPP  (chloroplast)
   Genes: ATTanz_1_2G44510 or ATTanz_1_3G56040
   KEGG R06863; MetaNetX MNXR143595

6. D-ribose-5-phosphate aldose-ketose-isomerase, EC 5.3.1.6
   D-Ribose 5-phosphate <=> Ribulose 5-phosphate  (chloroplast)
   Genes: ATTanz_1_3G13890
   KEGG R01056; MetaNetX MNXR189850

7. D-Ribulose-5-phosphate 3-epimerase, EC 5.1.3.1
   Ribulose 5-phosphate <=> Xylulose 5-phosphate  (chloroplast)
   Genes: ATTanz_1_5G60940
   Rhea 13677, 13678; KEGG R01529; MetaNetX MNXR104083

8. beta-D-glucose-6-phosphate:NADP+ 1-oxoreductase, EC 1.1.1.49
   Nicotinamide adenine dinucleotide phosphate + beta-D-glucose 6-phosphate => Nicotinamide adenine dinucleotide phosphate - reduced + H+, proton + Glucono-delta-lactone-6-phosphate  (chloroplast)
   Genes: ATTanz_1_1G18210 or ATTanz_1_1G32420 or ATTanz_1_5G20880 or ATTanz_1_5G36860
   KEGG R02736; MetaNetX MNXR191105